Folate metabolism in Campylobacter jejuni subsp jejuni LMG 23216
Subsystem of AGORA2 Campylobacter jejuni subsp jejuni LMG 23216, a genome-scale metabolic model of Campylobacter jejuni subsp jejuni LMG 23216, version 2.01. It holds 29 reactions and 17 genes.

1. 4-amino-4-deoxychorismate synthase, EC 2.6.1.85
   chorismate + L-glutamine -> 4-amino-4-deoxychorismate + L-glutamate  (cytosol)

2. 4-aminobenzoate synthase, EC 4.1.3.38
   4-amino-4-deoxychorismate -> 4-Aminobenzoate + H+ + Pyruvate  (cytosol)

3. dihydropteroate synthase, EC 2.5.1.15
   2-Amino-4-hydroxy-6-hydroxymethyl-7,8-dihydropteridine + 4-Aminobenzoate -> Dihydropteroate + H2O  (cytosol)
   Genes: WP_002871396.1 or CJE100_RS01305

4. dihydrofolate synthase, EC 6.3.2.12
   ATP + Dihydropteroate + L-glutamate -> ADP + 7,8-Dihydrofolate + H+ + phosphate  (cytosol)
   Genes: 889239.3.193_11_19.peg

5. dihydrofolate reductase, EC 1.5.1.3
   7,8-Dihydrofolate + NADP+ <-> Folate + NADPH  (cytosol)
   Genes: CJE100_RS01305

6. Dihydrofolate Reductase, EC 1.5.1.3
   7,8-Dihydrofolate + H+ + NADPH <-> NADP+ + 5,6,7,8-Tetrahydrofolate  (cytosol)
   Genes: 889239.3.1286_13.peg

7. 5-Formyltetrahydrofolate:L-glutamate N-formiminotransferase
   5-formyltetrahydrofolate(2-) + L-glutamate <-> H+ + N-Formyl-L-glutamate + 5,6,7,8-Tetrahydrofolate  (cytosol)
   Genes: CJE100_RS03215 or WP_002860933.1

8. TetrahydrofolateL-glutamate gamma-ligase (ADP-forming), EC 6.3.2.17
   ATP + L-glutamate + 5,6,7,8-Tetrahydrofolate -> ADP + H+ + phosphate + Tetrahydrofolyl-[Glu](2)  (cytosol)
   Genes: 889239.3.193_11_19.peg

9. Formate-Tetrahydrofolate Ligase, EC 6.3.2.17
   ATP + Formate + 5,6,7,8-Tetrahydrofolate -> 10-Formyltetrahydrofolate + ADP + phosphate  (cytosol)

10. Folylpolyglutamate Synthetase (10Fthf), EC 6.3.2.17
   10-Formyltetrahydrofolate + ATP + 4 L-glutamate -> 10-formyltetrahydrofolate-[Glu](5) + ADP + 3 H2O + H+ + phosphate  (cytosol)
   Genes: CJE100_RS06715 and CJE100_RS06715

11. Methenyltetrahydrofolate Cyclohydrolase, EC 3.5.4.9
   H2O + 5,10-Methenyltetrahydrofolate <-> 10-Formyltetrahydrofolate + H+  (cytosol)

12. Glutamate formiminotransferase (EC 2.1.2.5) @ Glutamate formyltransferase
   5-Formiminotetrahydrofolate + L-glutamate <-> N-Formimidoyl-L-glutamate + H+ + 5,6,7,8-Tetrahydrofolate  (cytosol)
   Genes: CJE100_RS03215 or WP_002860933.1

13. Glycine Cleavage System, EC 2.1.2.10
   Glycine + NAD+ + 5,6,7,8-Tetrahydrofolate -> CO2 + 5,10-Methylenetetrahydrofolate + NADH + Ammonium  (cytosol)
   Genes: CJE100_RS05810 or WP_002870679.1

14. methylenetetrahydrofolate reductase NADPH2, EC 1.5.1.20
   5-Methyltetrahydrofolate + NADP+ <-> 2 H+ + 5,10-Methylenetetrahydrofolate + NADPH  (cytosol)
   Genes: CJE100_RS04875

15. Methylenetetrahydrofolate Dehydrogenase (NADP), EC 1.5.1.5
   5,10-Methylenetetrahydrofolate + NADP+ <-> 5,10-Methenyltetrahydrofolate + NADPH  (cytosol)

16. aminomethyltransferase
   5-formyltetrahydrofolate(2-) + H+ <-> H2O + 5,10-Methenyltetrahydrofolate  (cytosol)
   Genes: CJE100_RS05810 or WP_002870679.1

17. rxn03005
   N2-Formyl-N1-(5-phospho-D-ribosyl)glycinamide + 2 H+ + 5,6,7,8-Tetrahydrofolate <-> N1-(5-Phospho-D-ribosyl)glycinamide + H2O + 5,10-Methenyltetrahydrofolate  (cytosol)
   Genes: WP_002870679.1 or CJE100_RS05810

18. Formate:dihydrofolate ligase (ADP-forming)
   ATP + 7,8-Dihydrofolate + Formate <-> 10-Formyldihydrofolate + ADP + phosphate  (cytosol)
   Genes: WP_002871557.1

19. dihydropteroate synthase, EC 2.5.1.15
   2-Amino-4-hydroxy-6-hydroxymethyl-7,8-dihydropteridine diphosphate + 4-Aminobenzoate -> Dihydropteroate + Diphosphate  (cytosol)
   Genes: 889239.3.1286_13.peg

20. Meso-diaminopimelate D-dehydrogenase, EC 1.4.1.16
   meso-2,6-Diaminoheptanedioate + H2O + NADP+ <-> H+ + L-2-Amino-6-oxopimelate + NADPH + Ammonium  (cytosol)
   Genes: 889239.3.444.peg

21. Dihydroneopterin triphosphate pyrophosphatase, EC 3.6.1.-
   7,8-dihydroneopterin 3-triphosphate(4-) + H2O -> Dihydroneopterin monophosphate + H+ + Diphosphate  (cytosol)

22. Dihydroneopterin monophosphate dephosphorylase, EC 3.6.1.-
   Dihydroneopterin monophosphate + H2O -> Dihydroneopterin + phosphate  (cytosol)

23. dihydroneopterin aldolase, EC 4.1.2.25
   Dihydroneopterin -> 2-Amino-4-hydroxy-6-hydroxymethyl-7,8-dihydropteridine + glycolaldehyde  (cytosol)
   Genes: 889239.3.489_7.peg

24. 2-amino-4-hydroxy-6-hydroxymethyldihydropteridine diphosphokinase, EC 2.7.6.3
   2-Amino-4-hydroxy-6-hydroxymethyl-7,8-dihydropteridine + ATP -> 2-Amino-4-hydroxy-6-hydroxymethyl-7,8-dihydropteridine diphosphate + AMP + H+  (cytosol)
   Genes: 889239.3.1396.peg

25. 5-Formethyltetrahydrofolate Cyclo-Ligase, EC 6.3.3.2
   5-formyltetrahydrofolate(2-) + ATP -> ADP + 5,10-Methenyltetrahydrofolate + phosphate  (cytosol)
   Genes: CJE100_RS04845 or WP_002870831.1

26. GTP 7, 8-8, 9-Dihydrolase, EC 3.5.4.16
   GTP + H2O -> Formamidopyrimidine nucleoside triphosphate  (cytosol)
   Genes: CJE100_RS05845

27. Formamidopyrimidine Nucleoside Triphosphate 7, 8-8, 9-Dihydrolase, EC 3.5.4.16
   Formamidopyrimidine nucleoside triphosphate + H2O -> 2,5-Diaminopyrimidine nucleoside triphosphate + Formate + H+  (cytosol)
   Genes: CJE100_RS05845

28. GTP 7, 8-8, 9-Dihydrolase, EC 3.5.4.16
   2,5-Diaminopyrimidine nucleoside triphosphate -> 2,5-Diamino-6-(5-triphosphoryl-3,4-trihydroxy-2-oxopentyl)- amino-4-oxopyrimidine  (cytosol)
   Genes: CJE100_RS05845

29. 2-Amino-4-Hydroxy-6- (Erythro-1, 2, 3-Trihydroxypropyl) Dihydropteridine Triphosphate 7, 8-8, 9-Dihydrolase, EC 3.5.4.16
   7,8-dihydroneopterin 3-triphosphate(4-) + H2O -> 2,5-Diamino-6-(5-triphosphoryl-3,4-trihydroxy-2-oxopentyl)- amino-4-oxopyrimidine  (cytosol)
   Genes: CJE100_RS05845